# Cardiolipin Biosynthesis CL(10:0/12:0/18:0/24:1(9Z)) (PW003856)

Organism: Saccharomyces cerevisiae S288C
Source: YMDB

## Reactions of these enzymes among the pathway's metabolites
1. PA(10:0/12:0) + Hydrogen Ion + Cytidine triphosphate => Pyrophosphate + CDP-DG(10:0/12:0); enzyme: Phosphatidate cytidylyltransferase (CDS1), Phosphatidate cytidylyltransferase, mitochondrial (TAM41)
2. CDP-DG(10:0/12:0) + Glycerol 3-phosphate => PGP(16:0/16:0) + Hydrogen Ion + Cytidine monophosphate; enzyme: CDP-diacylglycerol--glycerol-3-phosphate 3-phosphatidyltransferase (PGS1)
3. PGP(16:0/16:0) + water => phosphate + PG(16:0/16:0); enzyme: Phosphatidylglycerophosphatase GEP4, mitochondrial (GEP4)
4. PG(16:0/16:0) + CDP-DG(18:0/24:1(9Z)) => Cytidine monophosphate + Hydrogen Ion + CL(10:0/12:0/18:0/24:1(9Z)); enzyme: Cardiolipin synthase (CRD1)
5. CL(10:0/12:0/18:0/24:1(9Z)) => 1-MLCL(0:0/10:0/12:0/18:0); enzyme: Cld1p (N1P9W4)
6. 2-MLCL(10:0/12:0/18:0/0:0) => CL(10:0/12:0/18:0/24:1(9Z)); enzyme: Taz1p (N1NWI7)

## Proteins
Probable 1-acyl-sn-glycerol-3-phosphate acyltransferase (SLC1, YDL052C, P33333); Glycerol-3-phosphate O-acyltransferase 1 (GPT1, YBL011W, P32784); Glycerol-3-phosphate O-acyltransferase 2 (GPT2, YKR067W, P36148); Lysophospholipid acyltransferase (ALE1, YOR175C, Q08548); CDP-diacylglycerol--glycerol-3-phosphate 3-phosphatidyltransferase (PGS1, YCL004W, P25578); Phosphatidate cytidylyltransferase (CDS1, YBR029C, P38221); Cardiolipin synthase (CRD1, YDL142C, Q07560); Lipase 5 (TGL5, YOR081C, Q12043); Lipase 4 (TGL4, YKR089C, P36165); Phosphatidylglycerophosphatase GEP4, mitochondrial (GEP4, YHR100C, P38812); Taz1p (N1NWI7); Cld1p (N1P9W4); Mitochondrial distribution and morphology protein 35 (MDM35, YKL053C-A, O60200); Mitochondrial distribution and morphology protein 10 (MDM10, YAL010C, P18409); Maintenance of mitochondrial morphology protein 1 (MMM1, YLL006W, P41800); Mitochondrial distribution and morphology protein 34 (MDM34, YGL219C, P53083); Phosphatidate cytidylyltransferase, mitochondrial (TAM41, YGR046W, P53230); Protein UPS1, mitochondrial (UPS1, YLR193C, Q05776); Lysophosphatidic acid:oleoyl-CoA acyltransferase 1 (LOA1, YPR139C, Q06508); Mitochondrial distribution and morphology protein 12 (MDM12, YOL009C, Q92328)

## Metabolites
Coenzyme A; Glycerol 3-phosphate; Pyrophosphate; LPA(16:0/0:0); Cytidine triphosphate; Palmityl-CoA; Dihydroxyacetone phosphate; Cytidine monophosphate; NADPH; NADP; hexadec-2-enoyl-CoA; palmitoyl-CoA; hydron; water; phosphate; PA(16:0/16:1(9Z)); CL(10:0/12:0/18:0/24:1(9Z)); 1-MLCL(0:0/10:0/12:0/18:0); 2-MLCL(10:0/12:0/18:0/0:0); CDP-DG(10:0/12:0); CDP-DG(18:0/24:1(9Z)); PA(10:0/12:0); PGP(16:0/16:0); PG(16:0/16:0); Glycerone phosphate